Fluorobenzoate degradation in Escherichia coli KTE156
Subsystem of AGORA2 Escherichia coli KTE156, a genome-scale metabolic model of Escherichia coli KTE156, version 2.01. It holds 3 reactions and 1 gene.

1. 3-fluorocyclohexadiene-cis,cis-1,2-diol-1-carboxylate:NAD+oxidoreductase (decarboxylating) (3FCHDCOR)
   3-Fluorocyclohexadiene-cis,cis-1,2-diol-1-carboxylate + NAD+ => 3-Fluorocatechol + CO2 + NADH  (cytosol)
   Genes: WP_000347651.1

2. 4-fluorocyclohexadiene-cis,cis-1,2-diol-1-carboxylate:NAD+oxidoreductase (decarboxylating) (4FCHDCOR)
   4-Fluorocyclohexadiene-cis,cis-1,2-diol-1-carboxylate + NAD+ <=> 4-Fluorocatechol + CO2 + NADH  (cytosol)
   Genes: WP_000347651.1

3. 5-Fluorocyclohexadiene-cis,cis-1,2-diol-1-carboxylate:NAD+oxidoreductase (decarboxylating) (5FCHDCOR)
   5-Fluorocyclohexadiene-cis,cis-1,2-diol-1-carboxylate + NAD+ <=> 4-Fluorocatechol + CO2 + NADH  (cytosol)
   Genes: WP_000347651.1